A KEGG organism pathway
Organism: Sphingobacterium sp. R2 (Prokaryotes > Bacteria > Bacteroidota > Sphingobacterium)
Projected from a reference pathway through KEGG orthologs, so not all of it need apply to this organism.
Only part of this genome's gene assignments is listed here.

Reaction sequence 1 (genes listed for only part of it):
(1) L-Glutamate => L-Glutamyl-tRNA(Glu). tRNA(Glu) + L-Glutamate + ATP <=> L-Glutamyl-tRNA(Glu) + Diphosphate + AMP (R05578, EC 6.1.1.17). Catalysed by glutamyl-tRNA synthetase: gltX (VXM68_03565).
(2) L-Glutamyl-tRNA(Glu) => (S)-4-Amino-5-oxopentanoate. L-Glutamyl-tRNA(Glu) + NADPH + H+ <=> (S)-4-Amino-5-oxopentanoate + tRNA(Glu) + NADP+ (R04109, EC 1.2.1.70). Catalysed by glutamyl-tRNA reductase: hemA (VXM68_08035).
(3) (S)-4-Amino-5-oxopentanoate => 5-Aminolevulinate. Reaction R02272.
(4) 5-Aminolevulinate => Porphobilinogen. 2 5-Aminolevulinate <=> Porphobilinogen + 2 H2O (R00036, EC 4.2.1.24). Catalysed by porphobilinogen synthase: hemB (VXM68_08025).
(5) Porphobilinogen => Hydroxymethylbilane. 4 Porphobilinogen + H2O <=> Hydroxymethylbilane + 4 Ammonia (R00084, EC 2.5.1.61). Catalysed by hydroxymethylbilane synthase: hemC (VXM68_08030).
(6) Hydroxymethylbilane => Uroporphyrinogen III. Reaction R03165.
(7) Uroporphyrinogen III => Coproporphyrinogen III. Uroporphyrinogen III <=> Coproporphyrinogen III + 4 CO2 (R03197, EC 4.1.1.37). Catalysed by uroporphyrinogen decarboxylase: hemE (VXM68_01580).
(8) Coproporphyrinogen III => Protoporphyrinogen IX. Coproporphyrinogen III + Oxygen <=> Protoporphyrinogen IX + 2 CO2 + 2 H2O (R03220, EC 1.3.3.3). Catalysed by coproporphyrinogen III oxidase: hemF (VXM68_15160). Alternatively: Coproporphyrinogen III + 2 S-Adenosyl-L-methionine <=> Protoporphyrinogen IX + 2 CO2 + 2 L-Methionine + 2 5'-Deoxyadenosine (R06895, EC 1.3.98.3). Catalysed by oxygen-independent coproporphyrinogen III oxidase: hemN (VXM68_12045).
(9) Protoporphyrinogen IX => Protoporphyrin. Protoporphyrinogen IX + 3 Acceptor <=> Protoporphyrin + 3 Reduced acceptor (R12605, EC 1.3.99.-). Catalysed by protoporphyrinogen IX oxidase: hemJ (VXM68_01575).
(10) Protoporphyrin => Heme. Protoporphyrin + Fe2+ <=> Heme + 2 H+ (R00310, EC 4.98.1.1). Catalysed by protoporphyrin/coproporphyrin ferrochelatase: hemH (VXM68_04010).

Reaction sequence 2:
(1) L-Aspartate => Iminoaspartate. L-Aspartate + Oxygen <=> Iminoaspartate + Hydrogen peroxide (R00481, EC 1.4.3.16). Catalysed by L-aspartate oxidase: nadB (VXM68_05175).
(2) Iminoaspartate => Quinolinate. Quinolinate + 2 H2O + Orthophosphate <=> Iminoaspartate + Glycerone phosphate (R04292, EC 2.5.1.72). Catalysed by quinolinate synthase: nadA (VXM68_05180).
(3) Quinolinate => Nicotinate D-ribonucleotide. Nicotinate D-ribonucleotide + Diphosphate + CO2 <=> Quinolinate + 5-Phospho-alpha-D-ribose 1-diphosphate (R03348, EC 2.4.2.19). Catalysed by nicotinate-nucleotide pyrophosphorylase (carboxylating): nadC (VXM68_21905).
(4) Nicotinate D-ribonucleotide => Deamino-NAD+. ATP + Nicotinate D-ribonucleotide <=> Diphosphate + Deamino-NAD+ (R03005, EC 2.7.7.18). Catalysed by nicotinate-nucleotide adenylyltransferase: nadD (VXM68_05260).
(5) Deamino-NAD+ => NAD+. ATP + Deamino-NAD+ + Ammonia <=> AMP + Diphosphate + NAD+ (R00189, EC 6.3.1.5). Catalysed by NAD+ synthase: nadE (VXM68_13055).

Reaction sequence 3:
(1) Octanoyl-[acp] => [Lipoyl-carrier protein E2]-N6-octanoyl-L-lysine. Octanoyl-[acp] + Lipoyl-carrier protein E2 <=> [Lipoyl-carrier protein E2]-N6-octanoyl-L-lysine + Acyl-carrier protein (R12427, EC 2.3.1.181). Catalysed by lipoyl(octanoyl) transferase: lipB (VXM68_03805).
(2) [Lipoyl-carrier protein E2]-N6-octanoyl-L-lysine => Enzyme N6-(dihydrolipoyl)lysine. [Lipoyl-carrier protein E2]-N6-octanoyl-L-lysine + [Fe-S] cluster scaffold protein carrying a [4Fe-4S]2+ cluster + 2 S-Adenosyl-L-methionine + 2 Reduced [2Fe-2S] ferredoxin + 8 H+ <=> Enzyme N6-(dihydrolipoyl)lysine + [Fe-S] cluster scaffold protein + 2 Hydrogen sulfide + 4 Fe2+ + 2 L-Methionine + 2 5'-Deoxyadenosine + 2 Oxidized [2Fe-2S] ferredoxin (R12423, EC 2.8.1.8). Catalysed by lipoyl synthase: lipA (VXM68_08185).
(3) From the substrate of step 1: Octanoyl-[acp] => [Glycine cleavage system H]-N6-octanoyl-L-lysine. Octanoyl-[acp] + Glycine cleavage system H <=> [Glycine cleavage system H]-N6-octanoyl-L-lysine + Acyl-carrier protein (R12428, EC 2.3.1.181). Catalysed by lipoyl(octanoyl) transferase: lipB.
(4) [Glycine cleavage system H]-N6-octanoyl-L-lysine => Dihydrolipoylprotein. [Glycine cleavage system H]-N6-octanoyl-L-lysine + [Fe-S] cluster scaffold protein carrying a [4Fe-4S]2+ cluster + 2 S-Adenosyl-L-methionine + 2 Reduced [2Fe-2S] ferredoxin + 8 H+ <=> Dihydrolipoylprotein + [Fe-S] cluster scaffold protein + 2 Hydrogen sulfide + 4 Fe2+ + 2 L-Methionine + 2 5'-Deoxyadenosine + 2 Oxidized [2Fe-2S] ferredoxin (R12424, EC 2.8.1.8). Catalysed by lipoyl synthase: lipA.

Reaction sequence 4 (genes listed for only part of it):
(1) Pantothenate => D-4'-Phosphopantothenate. ATP + Pantothenate <=> ADP + D-4'-Phosphopantothenate (R03018, EC 2.7.1.33). Catalysed by type I pantothenate kinase: coaA (VXM68_17065).
(2) D-4'-Phosphopantothenate => (R)-4'-Phosphopantothenoyl-L-cysteine. Reaction R04230 or R04231.
(3) (R)-4'-Phosphopantothenoyl-L-cysteine => Pantetheine 4'-phosphate. Reaction R03269.
(4) Pantetheine 4'-phosphate => Dephospho-CoA. ATP + Pantetheine 4'-phosphate <=> Diphosphate + Dephospho-CoA (R03035, EC 2.7.7.3). Catalysed by pantetheine-phosphate adenylyltransferase: coaD (VXM68_15580).
(5) Dephospho-CoA => CoA. ATP + Dephospho-CoA <=> ADP + CoA (R00130, EC 2.7.1.24). Catalysed by dephospho-CoA kinase: coaE (VXM68_19215).

Reaction sequence 5 (genes listed for only part of it):
(1) IMP => N6-(1,2-Dicarboxyethyl)-AMP. Reaction R01135.
(2) N6-(1,2-Dicarboxyethyl)-AMP => AMP. N6-(1,2-Dicarboxyethyl)-AMP <=> Fumarate + AMP (R01083, EC 4.3.2.2). Catalysed by adenylosuccinate lyase: purB (VXM68_01380).
(3) AMP => ADP. ATP + AMP <=> 2 ADP (R00127, EC 2.7.4.3). Catalysed by adenylate kinase: VXM68_19920.
(4) ADP => ATP. Reaction R00331.

Reaction sequence 6 (genes listed for only part of it):
(1) Sulfur-carrier protein => Adenylyl-[sulfur-carrier protein]. Reaction R07459.
(2) Adenylyl-[sulfur-carrier protein] => Thiocarboxy-[sulfur-carrier protein]. Reaction R07461.
(3) New starting compound: L-Tyrosine => Iminoglycine. L-Tyrosine + S-Adenosyl-L-methionine + Reduced acceptor <=> Iminoglycine + 4-Cresol + 5'-Deoxyadenosine + L-Methionine + Acceptor (R10246, EC 4.1.99.19). Catalysed by 2-iminoacetate synthase: thiH (VXM68_18635).
(4) 1-Deoxy-D-xylulose 5-phosphate + Iminoglycine + Thiocarboxy-[sulfur-carrier protein] => 2-[(2R,5Z)-2-Carboxy-4-methylthiazol-5(2H)-ylidene]ethyl phosphate. 1-Deoxy-D-xylulose 5-phosphate + Iminoglycine + Thiocarboxy-[sulfur-carrier protein] <=> 2-[(2R,5Z)-2-Carboxy-4-methylthiazol-5(2H)-ylidene]ethyl phosphate + Sulfur-carrier protein + 2 H2O (R10247, EC 2.8.1.10). Catalysed by thiazole synthase: VXM68_18630.
(5) 2-[(2R,5Z)-2-Carboxy-4-methylthiazol-5(2H)-ylidene]ethyl phosphate => 2-(2-Carboxy-4-methylthiazol-5-yl)ethyl phosphate. Reaction R09977.
(6) New starting compound: Aminoimidazole ribotide => 4-Amino-2-methyl-5-(phosphooxymethyl)pyrimidine. Aminoimidazole ribotide + S-Adenosyl-L-methionine <=> 4-Amino-2-methyl-5-(phosphooxymethyl)pyrimidine + 5'-Deoxyadenosine + L-Methionine + Formate + CO (R03472, EC 4.1.99.17). Catalysed by phosphomethylpyrimidine synthase: thiC (VXM68_18615).
(7) 4-Amino-2-methyl-5-(phosphooxymethyl)pyrimidine => 4-Amino-5-hydroxymethyl-2-methylpyrimidine diphosphate. ATP + 4-Amino-2-methyl-5-(phosphooxymethyl)pyrimidine <=> ADP + 4-Amino-5-hydroxymethyl-2-methylpyrimidine diphosphate (R04509, EC 2.7.4.7). Catalysed by hydroxymethylpyrimidine/phosphomethylpyrimidine kinase: thiD (VXM68_20090).
(8) 4-Amino-5-hydroxymethyl-2-methylpyrimidine diphosphate + 2-(2-Carboxy-4-methylthiazol-5-yl)ethyl phosphate => Thiamin monophosphate. Reaction R10712.
(9) Thiamin monophosphate => Thiamin diphosphate. ATP + Thiamin monophosphate <=> ADP + Thiamin diphosphate (R00617, EC 2.7.4.16). Catalysed by thiamine-monophosphate kinase: thiL (VXM68_05185).

Reaction sequence 7 (genes listed for only part of it):
(1) L-Glutamine => Carbamoyl phosphate. 2 ATP + L-Glutamine + HCO3- + H2O <=> 2 ADP + Orthophosphate + L-Glutamate + Carbamoyl phosphate (R00575, EC 6.3.5.5). Catalysed by carbamoyl-phosphate synthase large subunit: carB (VXM68_08175); carbamoyl-phosphate synthase small subunit: carA (VXM68_19900).
(2) Carbamoyl phosphate => N-Carbamoyl-L-aspartate. Reaction R01397.
(3) N-Carbamoyl-L-aspartate => (S)-Dihydroorotate. Reaction R01993.
(4) (S)-Dihydroorotate => Orotate. (S)-Dihydroorotate + Quinone <=> Orotate + Hydroquinone (R01868, EC 1.3.5.2). Catalysed by dihydroorotate dehydrogenase: VXM68_17210.
(5) Orotate + 5-Phospho-alpha-D-ribose 1-diphosphate => Orotidine 5'-phosphate. Orotidine 5'-phosphate + Diphosphate <=> Orotate + 5-Phospho-alpha-D-ribose 1-diphosphate (R01870, EC 2.4.2.10). Catalysed by orotate phosphoribosyltransferase: pyrE (VXM68_19720).
(6) Orotidine 5'-phosphate => UMP. Orotidine 5'-phosphate <=> UMP + CO2 (R00965, EC 4.1.1.23). Catalysed by orotidine-5'-phosphate decarboxylase: pyrF (VXM68_17630).

Reaction sequence 8 (genes listed for only part of it):
(1) Chorismate => 3-[(1-Carboxyvinyl)oxy]benzoate. Reaction R10666.
(2) 3-[(1-Carboxyvinyl)oxy]benzoate => 6-Amino-6-deoxyfutalosine. S-Adenosyl-L-methionine + 3-[(1-Carboxyvinyl)oxy]benzoate + H2O <=> 6-Amino-6-deoxyfutalosine + L-Methionine + HCO3- (R10667, EC 2.5.1.120). Catalysed by aminodeoxyfutalosine synthase: mqnE (VXM68_20020).
(3) 6-Amino-6-deoxyfutalosine => Futalosine. Reaction R10695.
(4) Futalosine => Dehypoxanthine futalosine. Futalosine + H2O <=> Dehypoxanthine futalosine + Hypoxanthine (R08587, EC 3.2.2.26). Catalysed by futalosine hydrolase: mqnB (VXM68_05070).
(5) Dehypoxanthine futalosine => Cyclic dehypoxanthine futalosine. Dehypoxanthine futalosine + S-Adenosyl-L-methionine <=> Cyclic dehypoxanthine futalosine + 5'-Deoxyadenosine + L-Methionine (R08588, EC 1.21.98.1). Catalysed by cyclic dehypoxanthinyl futalosine synthase: mqnC (VXM68_00530).
(6) Cyclic dehypoxanthine futalosine => 1,4-Dihydroxy-6-naphthoate. Cyclic dehypoxanthine futalosine <=> 1,4-Dihydroxy-6-naphthoate + Glycerone (R08589, EC 4.1.99.29). Catalysed by 5,8-dihydroxy-2-naphthoate synthase: VXM68_05300.

Reaction sequence 9 (genes listed for only part of it):
(1) L-Valine <=> 3-Methyl-2-oxobutanoic acid. Reaction R01214.
(2) 3-Methyl-2-oxobutanoic acid => 2-Dehydropantoate. 5,10-Methylenetetrahydrofolate + 3-Methyl-2-oxobutanoic acid + H2O <=> Tetrahydrofolate + 2-Dehydropantoate (R01226, EC 2.1.2.11). Catalysed by 3-methyl-2-oxobutanoate hydroxymethyltransferase: panB (VXM68_17645).
(3) 2-Dehydropantoate => (R)-Pantoate. Reaction R02472.
(4) New starting compound: L-Aspartate => beta-Alanine. L-Aspartate <=> beta-Alanine + CO2 (R00489, EC 4.1.1.11). Catalysed by aspartate 1-decarboxylase: panD (VXM68_02540).
(5) (R)-Pantoate + beta-Alanine => Pantothenate. ATP + (R)-Pantoate + beta-Alanine <=> AMP + Diphosphate + Pantothenate (R02473, EC 6.3.2.1). Catalysed by pantoate--beta-alanine ligase: panC (VXM68_02535).

Further reactions:
- Uroporphyrinogen III => Precorrin 2. 2 S-Adenosyl-L-methionine + Uroporphyrinogen III <=> 2 S-Adenosyl-L-homocysteine + Precorrin 2 (R03194, EC 2.1.1.107). Catalysed by uroporphyrin-III C-methyltransferase: cobA (VXM68_11310), cobA (VXM68_15940).
- Malonyl-[acp] methyl ester => 3-Ketoglutaryl-[acp] methyl ester. Malonyl-[acp] methyl ester + Malonyl-[acyl-carrier protein] <=> 3-Ketoglutaryl-[acp] methyl ester + CO2 + Acyl-carrier protein (R10115, EC 2.3.1.179). Catalysed by 3-oxoacyl-[acyl-carrier-protein] synthase II: fabF (VXM68_07560), fabF (VXM68_12860).
- Glutaryl-[acp] methyl ester => 3-Ketopimeloyl-[acp] methyl ester. Glutaryl-[acp] methyl ester + Malonyl-[acyl-carrier protein] <=> 3-Ketopimeloyl-[acp] methyl ester + CO2 + Acyl-carrier protein (R10119, EC 2.3.1.179). Catalysed by 3-oxoacyl-[acyl-carrier-protein] synthase II: fabF.
- 2,5-Diamino-6-(5-phospho-D-ribosylamino)pyrimidin-4(3H)-one => 5-Amino-6-(5'-phosphoribosylamino)uracil. 2,5-Diamino-6-(5-phospho-D-ribosylamino)pyrimidin-4(3H)-one + H2O <=> 5-Amino-6-(5'-phosphoribosylamino)uracil + Ammonia (R03459, EC 3.5.4.26). Catalysed by diaminohydroxyphosphoribosylaminopyrimidine deaminase / 5-amino-6-(5-phosphoribosylamino)uracil reductase: ribD (VXM68_19635).
- 5-Amino-6-(5'-phosphoribosylamino)uracil => 5-Amino-6-(5'-phospho-D-ribitylamino)uracil. 5-Amino-6-(5'-phospho-D-ribitylamino)uracil + NADP+ <=> 5-Amino-6-(5'-phosphoribosylamino)uracil + NADPH + H+ (R03458, EC 1.1.1.193). Catalysed by diaminohydroxyphosphoribosylaminopyrimidine deaminase / 5-amino-6-(5-phosphoribosylamino)uracil reductase: ribD.
- 5-Amino-6-(1-D-ribitylamino)uracil + L-3,4-Dihydroxybutan-2-one 4-phosphate => 6,7-Dimethyl-8-(D-ribityl)lumazine. 5-Amino-6-(1-D-ribitylamino)uracil + L-3,4-Dihydroxybutan-2-one 4-phosphate <=> 6,7-Dimethyl-8-(D-ribityl)lumazine + 2 H2O + Orthophosphate (R04457, EC 2.5.1.78). Catalysed by 6,7-dimethyl-8-ribityllumazine synthase: ribH (VXM68_07095).
- Demethylmenaquinol => Menaquinol. Demethylmenaquinol + S-Adenosyl-L-methionine <=> Menaquinol + S-Adenosyl-L-homocysteine (R09736, EC 2.1.1.163). Catalysed by demethylmenaquinone methyltransferase / 2-methoxy-6-polyprenyl-1,4-benzoquinol methylase: ubiE (VXM68_19425).
- 2-Methoxy-6-all-trans-polyprenyl-1,4-benzoquinol => 5-Methoxy-2-methyl-3-(all-trans-polyprenyl)benzene-1,4-diol. S-Adenosyl-L-methionine + 2-Methoxy-6-all-trans-polyprenyl-1,4-benzoquinol <=> S-Adenosyl-L-homocysteine + 5-Methoxy-2-methyl-3-(all-trans-polyprenyl)benzene-1,4-diol (R09737, EC 2.1.1.201). Catalysed by demethylmenaquinone methyltransferase / 2-methoxy-6-polyprenyl-1,4-benzoquinol methylase: ubiE.
- Coproporphyrin III => Fe-coproporphyrin III. Fe-coproporphyrin III + 2 H+ <=> Coproporphyrin III + Fe2+ (R11329, EC 4.99.1.9). Catalysed by protoporphyrin/coproporphyrin ferrochelatase: hemH.
- 6-(Hydroxymethyl)-7,8-dihydropterin => Dihydropteroate. 6-(Hydroxymethyl)-7,8-dihydropterin + 4-Aminobenzoate <=> Dihydropteroate + H2O (R03066, EC 2.5.1.15). Catalysed by dihydropteroate synthase: folP (VXM68_07060).
- 6-Hydroxymethyl-7,8-dihydropterin diphosphate => Dihydropteroate. 6-Hydroxymethyl-7,8-dihydropterin diphosphate + 4-Aminobenzoate <=> Diphosphate + Dihydropteroate (R03067, EC 2.5.1.15). Catalysed by dihydropteroate synthase: folP.
- beta-D-Glucuronoside => D-Glucuronate. H2O + beta-D-Glucuronoside <=> D-Glucuronate + Alcohol (R01478, EC 3.2.1.31). Catalysed by beta-glucuronidase: VXM68_10485.
- 2-Oxo-3-hydroxy-4-phosphobutanoate <=> O-Phospho-4-hydroxy-L-threonine. O-Phospho-4-hydroxy-L-threonine + 2-Oxoglutarate <=> 2-Oxo-3-hydroxy-4-phosphobutanoate + L-Glutamate (R05085, EC 2.6.1.52). Catalysed by phosphoserine aminotransferase: serC (VXM68_13280).
- Pyridoxine phosphate => Pyridoxal phosphate. Pyridoxine phosphate + Oxygen <=> Hydrogen peroxide + Pyridoxal phosphate (R00278, EC 1.4.3.5). Catalysed by pyridoxamine 5'-phosphate oxidase: pdxH (VXM68_15530).
- Dethiobiotin => Biotin. Dethiobiotin + Sulfur donor + 2 S-Adenosyl-L-methionine + 2 e- + 2 H+ <=> Biotin + 2 L-Methionine + 2 5'-Deoxyadenosine (R01078, EC 2.8.1.6). Catalysed by biotin synthase: bioB (VXM68_00915).
- UMP <=> UDP. ATP + UMP <=> ADP + UDP (R00158, EC 2.7.4.22). Catalysed by uridylate kinase: pyrH (VXM68_09305).
- Tetrahydrofolate => 5,10-Methylenetetrahydrofolate. 5,10-Methylenetetrahydrofolate + Glycine + H2O <=> Tetrahydrofolate + L-Serine (R00945, EC 2.1.2.1). Catalysed by glycine hydroxymethyltransferase: glyA (VXM68_09250).
- Heme => Heme O. Heme + H2O + trans,trans-Farnesyl diphosphate <=> Heme O + Diphosphate (R07411, EC 2.5.1.141). Catalysed by heme o synthase: cyoE (VXM68_08780).
- GTP => 7,8-Dihydroneopterin 3'-triphosphate. GTP + H2O <=> 7,8-Dihydroneopterin 3'-triphosphate + Formate (R00424, EC 3.5.4.16). Catalysed by GTP cyclohydrolase IA: folE (VXM68_05060).
- 4-Amino-5-hydroxymethyl-2-methylpyrimidine => 4-Amino-2-methyl-5-(phosphooxymethyl)pyrimidine. ATP + 4-Amino-5-hydroxymethyl-2-methylpyrimidine <=> ADP + 4-Amino-2-methyl-5-(phosphooxymethyl)pyrimidine (R03471, EC 2.7.1.49). Catalysed by hydroxymethylpyrimidine/phosphomethylpyrimidine kinase: thiD.
- 5-(2-Hydroxyethyl)-4-methylthiazole => 4-Methyl-5-(2-phosphooxyethyl)thiazole. ATP + 5-(2-Hydroxyethyl)-4-methylthiazole <=> ADP + 4-Methyl-5-(2-phosphooxyethyl)thiazole (R04448, EC 2.7.1.50). Catalysed by hydroxyethylthiazole kinase: thiM (VXM68_20080).
- Enzyme N6-(dihydrolipoyl)lysine <=> Enzyme N6-(lipoyl)lysine. Enzyme N6-(dihydrolipoyl)lysine + NAD+ <=> Enzyme N6-(lipoyl)lysine + NADH + H+ (R07618, EC 1.8.1.4). Catalysed by dihydrolipoyl dehydrogenase: lpdA (VXM68_09025), lpdA (VXM68_09040).
- L-Methionine => S-Adenosyl-L-methionine. Orthophosphate + Diphosphate + S-Adenosyl-L-methionine <=> ATP + L-Methionine + H2O (R00177, EC 2.5.1.6). Catalysed by S-adenosylmethionine synthetase: metK (VXM68_04595).
- Nicotinate => Nicotinate D-ribonucleotide. Nicotinate D-ribonucleotide + Diphosphate + ADP + Orthophosphate <=> Nicotinate + 5-Phospho-alpha-D-ribose 1-diphosphate + ATP + H2O + H+ (R01724, EC 6.3.4.21). Catalysed by nicotinate phosphoribosyltransferase: pncB (VXM68_11600).

Other genes on the map:
- folK (VXM68_12195): 2-amino-4-hydroxy-6-hydroxymethyldihydropteridine diphosphokinase [K00950; EC 2.7.6.3]

Name of this pathway: Biosynthesis of cofactors - Sphingobacterium sp. R2
KEGG pathway sprz01240
Class: Pathway map

Modules complete in this genome:
- Adenine ribonucleotide biosynthesis, IMP => ADP,ATP (M00049)
- NAD biosynthesis, aspartate => quinolinate => NAD (M00115)
- Coenzyme A biosynthesis, pantothenate => CoA (M00120)
- Heme biosynthesis, plants and bacteria, glutamate => heme (M00121)
- Lipoic acid biosynthesis, plants and bacteria, octanoyl-ACP => dihydrolipoyl-E2/H (M00881)
